biotin biosynthesis I in Lachnoclostridium sp. An14
Subsystem of 1965562.0 (lanl/friendlyNets), a genome-scale metabolic model of Lachnoclostridium sp. An14. It holds 6 reactions and 4 genes.
The model file names no subsystems; reactions are grouped by the subsystem or pathway that their identifiers have in BiGG, VMH, KEGG or MetaCyc, so a group may be only a fragment of its pathway.

1. 3-oxo-glutaryl-[acp] methyl ester synthase
   Malonyl-acp-methyl-ester + Malonyl-acyl-carrierprotein- <=> CO2 + ACP + 3-Ketoglutaryl-ACP-methyl-ester  (cytosol)
   Genes: WP_087223808.1

2. 3-oxo-glutaryl-[acp] methyl ester reductase, EC 1.1.1.100
   3-Ketoglutaryl-ACP-methyl-ester + NADPH + H+ <=> 3-Hydroxyglutaryl-ACP-methyl-ester + NADP  (cytosol)
   Genes: WP_087223806.1

3. RXN-11477, EC 4.2.1.59
   3-Hydroxyglutaryl-ACP-methyl-ester => Enoylglutaryl-ACP-methyl-esters + H2O  (cytosol)
   Genes: WP_087223812.1

4. 3-oxo-pimeloyl-[acp] methyl ester reductase, EC 1.1.1.100
   3-Ketopimeloyl-ACP-methyl-esters + NADPH + H+ <=> NADP + 3-hydroxypimeloyl-ACP-methyl-esters  (cytosol)
   Genes: WP_087223806.1

5. RXN-11481, EC 4.2.1.59
   3-hydroxypimeloyl-ACP-methyl-esters => Enoylpimeloyl-ACP-methyl-esters + H2O  (cytosol)
   Genes: WP_087223812.1

6. biotin synthase, EC 2.8.1.6
   2 S-Adenosyl-L-methionine + L-Cysteine + Dethiobiotin => L-Alanine + 2 L-Methionine + BIOT + 2 5'-Deoxyadenosine  (cytosol)
   Genes: WP_087224175.1

Genes: WP_087223806.1, WP_087223812.1, WP_087223808.1, WP_087224175.1